Ubiquinone and other terpenoid-quinone biosynthesis in Clostridium sp. CAG:590
Subsystem of 1262825.0 (lanl/friendlyNets), a genome-scale metabolic model of Clostridium sp. CAG:590. It holds 12 reactions and 7 genes.
The model file names no subsystems; reactions are grouped by the subsystem or pathway that their identifiers have in BiGG, VMH, KEGG or MetaCyc, so a group may be only a fragment of its pathway.

reaction | equation | compartment | EC | gene rule | PMID
L-Tyrosine:2-oxoglutarate aminotransferase | 2-Oxoglutarate + L-Tyrosine <=> L-Glutamate + p-hydroxyphenylpyruvate | cytosol | 2.6.1.1, 2.6.1.5, 2.6.1.57 | CCX86680.1 or CCX86290.1 or CCX89178.1 or CCX89128.1 or CCX86211.1 or CCX88706.1 or CCX89259.1 or CCX86290.1 or CCX86290.1 | -
chorismate pyruvate-lyase (4-hydroxybenzoate-forming) | Chorismate => 4-Hydroxybenzoate + Pyruvate | cytosol | 4.1.3.40 | - | -
all-trans-octaprenyl-diphosphate:4-hydroxybenzoate 3-octaprenyltransferase | 4-Hydroxybenzoate + Farnesylfarnesylgeraniol => 3-Octaprenyl-4-hydroxybenzoate + PPi + H+ | cytosol | 2.5.1.-, 2.5.1.39 | - | -
Chorismate hydroxymutase | Chorismate => Isochorismate | cytosol | 5.4.4.2, 5.4.99.6 | - | -
2-succinyl-5-enolpyruvyl-6-hydroxy-3-cyclohexene-1-carboxylate synthase | Isochorismate + 2-Oxoglutarate + H+ => CO2 + 2-Succinyl-5-enolpyruvyl-6-hydroxy-3-cyclohexene-1-carboxylate | cytosol | 2.2.1.9 | - | -
2-succinyl-6-hydroxy-2,4-cyclohexadiene-1-carboxylate synthase | 2-Succinyl-5-enolpyruvyl-6-hydroxy-3-cyclohexene-1-carboxylate => SHCHC + Pyruvate | cytosol | 4.2.99.20 | - | -
(1R,6R)-6-hydroxy-2-succinylcyclohexa-2,4-diene-1-carboxylate hydrolyase (2-succinylbenzoate-forming) | SHCHC => H2O + Succinylbenzoate | cytosol | 4.2.1.113 | - | -
O-Succinylbenzoate:CoA ligase (AMP-forming) | Succinylbenzoate + ATP + CoA => PPi + AMP + H+ + Succinylbenzoyl-CoA | cytosol | 6.2.1.26 | - | -
rxn03396 | 2-Octaprenyl-6-methoxyphenol + NADPH + O2 => H2O + NADP + H+ + 2-Octaprenyl-6-methoxy-1,4-benzoquinone | cytosol | 1.14.13.- | - | -
rxn03397_c0 | 2-Octaprenyl-6-methoxy-1,4-benzoquinone + S-Adenosyl-L-methionine => 2-Octaprenyl-3-methyl-6-methoxy-1,4-benzoquinone + S-Adenosyl-homocysteine + H+ | cytosol | 2.1.1.201 | - | -
2-Octaprenyl-3-methyl-6-methoxy-1,4-benzoquinone ,NADPH2:oxygen oxidoreductase | NADPH + O2 + H+ + 2-Octaprenyl-3-methyl-6-methoxy-1,4-benzoquinone => H2O + NADP + 2-Octaprenyl-3-methyl-5-hydroxy-6-methoxy-1,4-benzoquinone | cytosol | 1.14.13.- | - | -
3-demethylubiquinone-9 3-o-methyltransferase | 2-Octaprenyl-3-methyl-5-hydroxy-6-methoxy-1,4-benzoquinone + S-Adenosyl-L-methionine => S-Adenosyl-homocysteine + H+ + Ubiquinone-8 | cytosol | 2.1.1.64 | - | -

Genes: CCX86680.1, CCX86290.1, CCX89178.1, CCX89128.1, CCX86211.1, CCX88706.1, CCX89259.1